Alanine, aspartate and glutamate metabolism in Prochlorococcus marinus (strain AS9601)
Subsystem of Path2Models BMID000000140632, a genome-scale metabolic model of Prochlorococcus marinus (strain AS9601). It holds 24 reactions and 15 genes.
The model assigns no subsystems; reactions are grouped by the KEGG pathway of their KEGG reaction, so a group may be only a fragment of its pathway. Arrows are two-way because the pipeline did not curate directions.

reaction | equation | compartment | EC | gene rule | PMID
MNXR55597_i: 5-phosphoribosylamine:diphosphate phospho-alpha-D-ribosyltransferase (glutamate-amidating) | H2O + L-glutamine zwitterion + 5-phosphoribosyl diphosphate <-> diphosphate(3-) + 5-phosphonato-D-ribosylaminium(1-) + L-glutamate | intracellular | 2.4.2.14 | A9601_00031 | -
MNXR33037_i: hydrogen-carbonate:L-glutamine amido-ligase (ADP-forming, carbamate-phosphorylating) | H2O + 2 ATP + L-glutamine zwitterion + bicarbonate <-> 2 H(+) + carbamoyl phosphate(2-) + 2 ADP + L-glutamate + phosphate | intracellular | 6.3.5.5 | A9601_09091 or A9601_10451 | -
MNXR856_i: carbamoyl-phosphate:L-aspartate carbamoyltransferase | H(+) + N-carbamoyl-L-aspartate(2-) + phosphate <-> carbamoyl phosphate(2-) + L-aspartate(1-) | intracellular | 2.1.3.2 | A9601_02541 | -
MNXR54990_i: IMP:L-aspartate ligase (GDP-forming) | H(+) + IMP(2-) + L-aspartate(1-) + GTP <-> 2 H(+) + GDP(2-) + N(6)-(1,2-dicarboxylatoethyl)-AMP(4-) + phosphate | intracellular | 6.3.4.4 | A9601_05631 | -
MNXR514_i: N6-(1,2-dicarboxyethyl)AMP AMP-lyase (fumarate-forming) | AMP + fumarate(2-) <-> N(6)-(1,2-dicarboxylatoethyl)-AMP(4-) | intracellular | 4.3.2.2 | A9601_16671 | -
MNXR3690_i: N-Acetyl-L-aspartate amidohydrolase | H2O + N-acetyl-L-aspartate(2-) <-> acetate + L-aspartate(1-) | intracellular | 3.5.1.15 | A9601_02421 | -
MNXR842_i: L-Asparagine amidohydrolase | NH4(+) + L-aspartate(1-) <-> L-asparagine zwitterion + H2O | intracellular | 3.5.1.1, 3.5.1.38, 3.5.5.4 | A9601_10491 | -
MNXR844_i: L-aspartate:ammonia ligase (AMP-forming) | H(+) + diphosphate(3-) + AMP + L-asparagine zwitterion <-> NH4(+) + ATP + L-aspartate(1-) | intracellular | 6.3.1.1, 6.3.5.4 | A9601_10491 | -
MNXR863_i: L-Aspartic acid:oxygen oxidoreductase (deaminating) | H2O + dioxygen + L-aspartate(1-) <-> NH4(+) + hydrogen peroxide + oxaloacetate | intracellular | 1.4.3.15, 1.4.3.16, 1.4.3.2 | A9601_01161 | -
MNXR32767_i: L-Glutamate:ammonia ligase (ADP-forming) | H(+) + L-glutamine zwitterion + ADP + phosphate <-> NH4(+) + ATP + L-glutamate | intracellular | 6.3.1.2 | A9601_09401 | -
MNXR32641_i: L-Aspartate:2-oxoglutarate aminotransferase | oxaloacetate + L-glutamate <-> 2-oxoglutarate + L-aspartate(1-) | intracellular | 2.6.1.1 | A9601_07291 | -
MNXR31608_i: L-glutamate:NAD+ oxidoreductase (transaminating) | H(+) + NADH(2-) + 2-oxoglutarate + L-glutamine zwitterion <-> NAD(+) + 2 L-glutamate | intracellular | 1.4.1.14 | A9601_07291 | -
MNXR37162_i: L-glutamine:D-fructose-6-phosphate isomerase (deaminating) | L-glutamine zwitterion + beta-D-fructofuranose 6-phosphate(2-) <-> 2-ammonio-2-deoxy-D-glucopyranose 6-phosphate(1-) + L-glutamate | intracellular | 2.6.1.16 | A9601_18161 | -
MNXR32746_i: L-Glutamine amidohydrolase | H2O + L-glutamine zwitterion <-> NH4(+) + L-glutamate | intracellular | 1.4.1.13, 1.4.7.1, 3.5.1.2, 3.5.1.38, 4.3.3.6, 6.3.5.4, 6.3.5.5 | A9601_09401 | -
MNXR33036_i: L-aspartate:L-glutamine amido-ligase (AMP-forming) | H2O + ATP + L-glutamine zwitterion + L-aspartate(1-) <-> H(+) + diphosphate(3-) + AMP + L-asparagine zwitterion + L-glutamate | intracellular | 6.3.5.4 | A9601_10491 | -
MNXR31609_i: L-Glutamate:NADP+ oxidoreductase (transaminating) | H(+) + 2-oxoglutarate + L-glutamine zwitterion + NADPH <-> NADP(+) + 2 L-glutamate | intracellular | 1.4.1.13 | A9601_07291 | -
MNXR32818_i: L-glutamate:NAD+ oxidoreductase (deaminating) | H2O + NAD(+) + L-glutamate <-> H(+) + NADH(2-) + NH4(+) + 2-oxoglutarate | intracellular | 1.4.1.2, 1.4.1.3, 1.4.1.4 | A9601_07291 | -
MNXR33333_i: L-Glutamate:NADP+ oxidoreductase (deaminating) | H2O + NADP(+) + L-glutamate <-> H(+) + NH4(+) + 2-oxoglutarate + NADPH | intracellular | 1.4.1.13, 1.4.1.2, 1.4.1.3, 1.4.1.4 | A9601_07291 | -
MNXR32635_i: L-Alanine:2-oxoglutarate aminotransferase | pyruvate + L-glutamate <-> 2-oxoglutarate + L-alanine zwitterion | intracellular | 2.6.1.2 | A9601_09411 or A9601_07291 | -
MNXR574_i: L-Alanine:glyoxylate aminotransferase | pyruvate + glycine <-> L-alanine zwitterion + glyoxylate | intracellular | 2.6.1.44 | A9601_09411 | -
MNXR621_i: L-Alanine:NAD+ oxidoreductase (deaminating) | H2O + L-alanine zwitterion + NAD(+) <-> H(+) + NADH(2-) + NH4(+) + pyruvate | intracellular | 1.4.1.1 | A9601_09411 | -
MNXR14595_i: L-alanine:oxaloacetate aminotransferase | pyruvate + L-aspartate(1-) <-> L-alanine zwitterion + oxaloacetate | intracellular | 2.6.1.12 | A9601_09411 | -
MNXR783_i: L-Citrulline:L-aspartate ligase (AMP-forming) | H(+) + diphosphate(3-) + AMP + (N(omega)-L-arginino)succinate(1-) <-> L-citrulline zwitterion + ATP + L-aspartate(1-) | intracellular | 6.3.4.5 | A9601_19171 | -
MNXR782_i: 2-(Nomega-L-arginino)succinate arginine-lyase (fumarate-forming) | L-argininium(1+) + fumarate(2-) <-> (N(omega)-L-arginino)succinate(1-) | intracellular | 4.3.2.1 | A9601_00111 | -

Genes: A9601_00031, A9601_16671, A9601_05631, A9601_09091, A9601_10451, A9601_02541, A9601_02421, A9601_10491, A9601_01161, A9601_07291, A9601_19171, A9601_00111, A9601_09411, A9601_09401, A9601_18161